De Novo Triacylglycerol Biosynthesis TG(22:0/a-21:0/i-24:0) (SMP0102662, PW103702)

Organism: Mus musculus
Category: Metabolic

Description:
A triglyceride (TG, triacylglycerol, TAG, or triacylglyceride) is an ester derived from glycerol and three fatty acids. Triglycerides are the main constituents of body fat in humans and other animals, as well as vegetable fat. They are also present in the blood to enable the bidirectional transference of adipose fat and blood glucose from the liver, and are a major component of human skin oils (Wikipedia). De novo biosynthesis of triglycerides is also known as the phosphatidic acid pathway, and it is mainly associated with the liver and adipose tissue. All membrane-localized enzymes are coloured dark green in the image. First, dihydroxyacetone phosphate (or glycerone phosphate) from glycolysis is used by the cytosolic enzyme glycerol-3-phosphate dehydrogenase [NAD(+)] to synthesize sn-glycerol 3-phosphate. Second, the mitochondrial outer membrane enzyme glycerol-3-phosphate acyltransferase esterifies an acyl-group to the sn-1 position of sn-glycerol 3-phosphate to form 1-acyl-sn-glycerol 3-phosphate (lysophosphatidic acid or LPA). The next three steps are localized to the endoplasmic reticulum membrane. The enzyme 1-acyl-sn-glycerol-3-phosphate acyltransferase converts LPA into phosphatidic acid (1,2-diacyl-sn-glycerol 3-phosphate) by esterifying an acyl-group to the sn-2 position of the glycerol backbone. Next, magnesium-dependent phosphatidate phosphatase catalyzes the conversion of phosphatidic acid into diacylglycerol. Last, the enzyme diacylglycerol O-acyltransferase synthesizes triacylglycerol from diacylglycerol and a fatty acyl-CoA.

Reactions:
1. NADH + Dihydroxyacetone phosphate + Hydrogen Ion => NAD + Glycerol 3-phosphate; catalysed by Glycerol-3-phosphate dehydrogenase [NAD(+)], cytoplasmic (Gpd1)
2. Docosanoyl-CoA + Glycerol 3-phosphate => Coenzyme A + LPA(22:0/0:0); catalysed by Glycerol-3-phosphate acyltransferase 1, mitochondrial (Gpam)
3. Transport: LPA(22:0/0:0) [Mitochondrial Outer Membrane] => LPA(22:0/0:0) [Endoplasmic Reticulum Membrane]
4. Anteisoheneicosanoyl-CoA + LPA(22:0/0:0) => Coenzyme A + PA(22:0/a-21:0); catalysed by 1-acyl-sn-glycerol-3-phosphate acyltransferase beta (Agpat2)
5. Water + PA(22:0/a-21:0) => DG(22:0/a-21:0/0:0) + Phosphate; catalysed by Phosphatidate phosphatase LPIN1 (Lpin1)
6. Isotetracosanoyl-CoA + DG(22:0/a-21:0/0:0) => Coenzyme A + TG(22:0/a-21:0/i-24:0); catalysed by Diacylglycerol O-acyltransferase 1 (Dgat1)

Linked pathways:
Glycolysis via Dihydroxyacetone phosphate

Proteins:
Diacylglycerol O-acyltransferase 1 (Dgat1, Q9Z2A7); Glycerol-3-phosphate acyltransferase 1, mitochondrial (Gpam, Q61586); Phosphatidate phosphatase LPIN1 (Lpin1, Q91ZP3); 1-acyl-sn-glycerol-3-phosphate acyltransferase beta (Agpat2, Q8K3K7); Glycerol-3-phosphate dehydrogenase [NAD(+)], cytoplasmic (Gpd1, P13707)

Metabolites:
Anteisoheneicosanoyl-CoA; Coenzyme A; DG(22:0/a-21:0/0:0); Dihydroxyacetone phosphate; Docosanoyl-CoA; Glycerol 3-phosphate; Hydrogen Ion; Isotetracosanoyl-CoA; LPA(22:0/0:0); NAD; NADH; PA(22:0/a-21:0); Phosphate; TG(22:0/a-21:0/i-24:0); Water